B_wexlerae (DriesClose/Validation-PaRMMoSaHN): stearate biosynthesis III (fungi)
Organism: an organism or community that the file does not name
42 reactions and 9 genes.

reaction | equation | compartment | EC | gene rule | PMID
Palmitoyl-CoA hydrolase | H2O + Palmitoyl-CoA → H+ + CoA + Palmitate | cytosol | 3.1.2.2 | - | -
Butyryl-[acyl-carrier protein]:malonyl-CoA C-acyltransferase(decarboxylating, oxoacyl- and enoyl-reducing) | H+ + NADH + But-2-enoyl-[acyl-carrier protein] → NAD + Butyryl-ACP | cytosol | 1.3.1.9 | KMAKEL_01520 or KMAKEL_20850 | -
butyryl-[acyl-carrier protein]:malonyl-[acyl-carrier-protein] C-acyltransferase (decarboxylating) | H+ + Butyryl-ACP + Malonyl-acyl-carrierprotein- → CO2 + 3-Oxohexanoyl-[acp] + ACP | cytosol | 2.3.1.179, 2.3.1.41 | KMAKEL_15480 or KMAKEL_19550 or KMAKEL_19555 or KMAKEL_20850 | -
(3R)-3-Hydroxyhexanoyl-[acyl-carrier-protein]:NADP+ oxidoreductase | NADP + D-3-Hydroxyhexanoyl-[acp] ⇌ H+ + NADPH + 3-Oxohexanoyl-[acp] | cytosol | 1.1.1.100 | KMAKEL_15475 or KMAKEL_20850 or KMAKEL_20910 | -
acetyl-CoA:[acyl-carrier-protein] S-acetyltransferase | Acetyl-CoA + ACP ⇌ CoA + Acetyl-ACP | cytosol | 2.3.1.38 | KMAKEL_20850 | -
Acyl-[acyl-carrier-protein]:malonyl-[acyl-carrier-protein] C-acyltransferase (decarboxylating) | H+ + Malonyl-acyl-carrierprotein- + Acetyl-ACP → CO2 + Acetoacetyl-ACP + ACP | cytosol | 2.3.1.179, 2.3.1.41 | KMAKEL_15480 or KMAKEL_19550 or KMAKEL_19555 or KMAKEL_20850 | -
(3R)-3-Hydroxybutanoyl-[acyl-carrier protein]:NADP+ oxidoreductase | NADP + (R)-3-Hydroxybutanoyl-[acyl-carrier protein] ⇌ H+ + NADPH + Acetoacetyl-ACP | cytosol | 1.1.1.100 | KMAKEL_15475 or KMAKEL_20850 or KMAKEL_20910 | -
Malonyl-CoA:[acyl-carrier-protein] S-malonyltransferase | Malonyl-CoA + ACP → CoA + Malonyl-acyl-carrierprotein- | cytosol | 2.3.1.39 | KMAKEL_19540 or KMAKEL_20850 | -
Octanoyl-[acyl-carrier protein]:malonyl-[acyl-carrier-protein] C-acyltransferase (decarboxylating) | H+ + Octanoyl-ACP + Malonyl-acyl-carrierprotein- → CO2 + 3-oxodecanoyl-acp + ACP | cytosol | 2.3.1.179, 2.3.1.41 | KMAKEL_15480 or KMAKEL_19550 or KMAKEL_19555 or KMAKEL_20850 | -
(3R)-3-Hydroxydecanoyl-[acyl-carrier-protein]:NADP+ oxidoreductase | H+ + NADPH + 3-oxodecanoyl-acp → NADP + (R)-3-Hydroxydecanoyl-[acyl-carrier protein] | cytosol | 1.1.1.100 | KMAKEL_15475 or KMAKEL_20850 or KMAKEL_20910 | -
(3R)-3-Hydroxybutanoyl-[acyl-carrier-protein] hydro-lyase | (R)-3-Hydroxydecanoyl-[acyl-carrier protein] ⇌ H2O + (2E)-Decenoyl-[acp] | cytosol | 2.3.1.86 | KMAKEL_15490 or KMAKEL_20850 | -
Decanoyl-[acyl-carrier protein]:malonyl-CoA C-acyltransferase(decarboxylating, oxoacyl- and enoyl-reducing) | H+ + NADH + (2E)-Decenoyl-[acp] → NAD + Decanoyl-ACP | cytosol | 1.3.1.9 | KMAKEL_01520 or KMAKEL_20850 | -
Decanoyl-[acyl-carrier protein]:malonyl-[acyl-carrier-protein] C-acyltransferase (decarboxylating) | H+ + Decanoyl-ACP + Malonyl-acyl-carrierprotein- → CO2 + 3-oxododecanoyl-acp + ACP | cytosol | 2.3.1.179, 2.3.1.41 | KMAKEL_15480 or KMAKEL_19550 or KMAKEL_19555 or KMAKEL_20850 | -
(3R)-3-Hydroxydodecanoyl-[acyl-carrier-protein]:NADP+ oxidoreductase | NADP + D-3-Hydroxydodecanoyl-[acp] ⇌ H+ + NADPH + 3-oxododecanoyl-acp | cytosol | 1.1.1.100 | KMAKEL_15475 or KMAKEL_20850 or KMAKEL_20910 | -
Tetradecanoyl-[acyl-carrier protein]:malonyl-[acyl-carrier-protein] C-acyltransferase (decarboxylating) | H+ + Myristoyl-ACP + Malonyl-acyl-carrierprotein- → CO2 + 3-oxohexadecanoyl-acp + ACP | cytosol | 2.3.1.179, 2.3.1.41 | KMAKEL_15480 or KMAKEL_19550 or KMAKEL_19555 or KMAKEL_20850 | -
(3R)-3-Hydroxypalmitoyl-[acyl-carrier-protein]:NADP+ oxidoreductase | NADP + R-3-hydroxypalmitoyl-acyl-carrierprotein- ⇌ H+ + NADPH + 3-oxohexadecanoyl-acp | cytosol | 1.1.1.100 | KMAKEL_15475 or KMAKEL_20850 or KMAKEL_20910 | -
dodecanoyl-[acyl-carrier-protein]:malonyl-[acyl-carrier-protein] C-acyltransferase (decarboxylating) | H+ + Dodecanoyl-ACP + Malonyl-acyl-carrierprotein- → CO2 + 3-oxotetradecanoyl-acp + ACP | cytosol | 2.3.1.179, 2.3.1.41 | KMAKEL_15480 or KMAKEL_19550 or KMAKEL_19555 or KMAKEL_20850 | -
(3R)-3-Hydroxytetradecanoyl-[acyl-carrier-protein]:NADP+ oxidoreductase | NADP + HMA ⇌ H+ + NADPH + 3-oxotetradecanoyl-acp | cytosol | 1.1.1.100 | KMAKEL_15475 or KMAKEL_20850 or KMAKEL_20910 | -
hexanoyl-[acyl-carrier protein]:malonyl-[acyl-carrier-protein] C-acyltransferase (decarboxylating) | H+ + Hexanoyl-ACP + Malonyl-acyl-carrierprotein- → CO2 + 3-oxooctanoyl-acp + ACP | cytosol | 2.3.1.179, 2.3.1.41 | KMAKEL_15480 or KMAKEL_19550 or KMAKEL_19555 or KMAKEL_20850 | -
(3R)-3-Hydroxyoctanoyl-[acyl-carrier-protein]:NADP+ oxidoreductase | NADP + (R)-3-Hydroxyoctanoyl-[acyl-carrier protein] ⇌ H+ + NADPH + 3-oxooctanoyl-acp | cytosol | 1.1.1.100 | KMAKEL_15475 or KMAKEL_20850 or KMAKEL_20910 | -
Dodecanoyl-[acyl-carrier protein]:malonyl-CoA C-acyltransferase(decarboxylating, oxoacyl- and enoyl-reducing) | H+ + NADH + (2E)-Dodecenoyl-[acp] → NAD + Dodecanoyl-ACP | cytosol | 1.3.1.9 | KMAKEL_01520 or KMAKEL_20850 | -
(3R)-3-Hydroxybutanoyl-[acyl-carrier-protein] hydro-lyase | D-3-Hydroxyhexanoyl-[acp] ⇌ H2O + (2E)-Hexenoyl-[acp] | cytosol | 2.3.1.86 | KMAKEL_15490 or KMAKEL_20850 | -
Hexanoyl-[acyl-carrier protein]:malonyl-CoA C-acyltransferase(decarboxylating, oxoacyl- and enoyl-reducing) | H+ + NADH + (2E)-Hexenoyl-[acp] → NAD + Hexanoyl-ACP | cytosol | 1.3.1.9 | KMAKEL_01520 or KMAKEL_20850 | -
(3R)-3-Hydroxypalmitoyl-[acyl-carrier-protein] hydro-lyase | R-3-hydroxypalmitoyl-acyl-carrierprotein- ⇌ H2O + (2E)-Hexadecenoyl-[acp] | cytosol | 2.3.1.86 | KMAKEL_15490 or KMAKEL_20850 | -
Hexadecanoyl-[acyl-carrier protein]:malonyl-CoA C-acyltransferase(decarboxylating, oxoacyl- and enoyl-reducing) | H+ + NADH + (2E)-Hexadecenoyl-[acp] → NAD + hexadecanoyl-acp | cytosol | 1.3.1.9 | KMAKEL_01520 or KMAKEL_20850 | -
(3R)-3-Hydroxybutanoyl-[acyl-carrier-protein] hydro-lyase | (R)-3-Hydroxyoctanoyl-[acyl-carrier protein] → H2O + (2E)-Octenoyl-[acp] | cytosol | 2.3.1.86 | KMAKEL_15490 or KMAKEL_20850 | -
Octanoyl-[acyl-carrier protein]:malonyl-CoA C-acyltransferase(decarboxylating, oxoacyl- and enoyl-reducing) | H+ + NADH + (2E)-Octenoyl-[acp] → NAD + Octanoyl-ACP | cytosol | 1.3.1.9 | KMAKEL_01520 or KMAKEL_20850 | -
(3R)-3-Hydroxypalmitoyl-[acyl-carrier-protein] hydro-lyase | HMA ⇌ H2O + (2E)-Tetradecenoyl-[acp] | cytosol | 2.3.1.86 | KMAKEL_15490 or KMAKEL_20850 | -
Tetradecanoyl-[acyl-carrier protein]:malonyl-CoA C-acyltransferase(decarboxylating, oxoacyl- and enoyl-reducing) | H+ + NADH + (2E)-Tetradecenoyl-[acp] → NAD + Myristoyl-ACP | cytosol | 1.3.1.9 | KMAKEL_01520 or KMAKEL_20850 | -
decanoyl-CoA hydrolase | H2O + Decanoyl-CoA → H+ + CoA + Decanoate | cytosol | 3.1.2.2 | - | -
lauroyl-CoA hydrolase | H2O + Lauroyl-CoA → H+ + CoA + ddca | cytosol | 3.1.2.2 | - | -
myristoyl-CoA hydrolase | H2O + Myristoyl-CoA → H+ + CoA + Myristic acid | cytosol | 3.1.2.2 | - | -
Stearoyl-CoA hydrolase | H2O + strcoa → H+ + CoA + ocdca | cytosol | 3.1.2.2 | - | -
Icosanoyl-CoA hydrolase | H2O + Icosanoyl-CoA → 2 H+ + CoA + Arachidic acid | cytosol | 3.1.2.2 | - | -
Oleoyl-CoA hydrolase | H2O + Oleoyl-CoA → H+ + CoA + Oleate | cytosol | 3.1.2.2 | - | -
Linoleoyl-CoA hydrolase | H2O + Linoleoyl-CoA → 2 H+ + CoA + Linoleate | cytosol | 3.1.2.2 | - | -
rxn11713 | H2O + alpha-Linolenoyl-CoA → 2 H+ + CoA + Linolenate | cytosol | 3.1.2.2 | - | -
rxn11714 | H2O + (5Z,8Z,11Z,14Z,17Z)-Icosapentaenoyl-CoA → 2 H+ + CoA + Eicosapentaenoic acid | cytosol | 3.1.2.2 | - | -
rxn11715 | H2O + (4Z,7Z,10Z,13Z,16Z,19Z)-Docosahexaenoyl-CoA → 2 H+ + CoA + Docosahexaenoic acid | cytosol | 3.1.2.2 | - | -
rxn11716 | H2O + gamma-Linolenoyl-CoA → 2 H+ + CoA + Gamolenic acid | cytosol | 3.1.2.2 | - | -
rxn11717 | H2O + 8,11,14-Icosatrienoyl-CoA → 2 H+ + CoA + 8,11,14-Icosatrienoate | cytosol | 3.1.2.2 | - | -
rxn11718 | H2O + Arachidonyl-CoA → 2 H+ + CoA + Arachidonate | cytosol | 3.1.2.2 | - | -